One subsystem of AGORA 1.03 Bacteroides sp. D2, a genome-scale metabolic model of Bacteroides sp. D2: 9 reactions and 7 genes.

reaction | equation | compartment | EC | gene rule | PMID
DCMP Deaminase | dCMP + H2O + H+ <=> dUMP + Ammonium | cytosol | 3.5.4.12 | 556259.3.peg.1248 | -
5-Nucleotidase (dUMP) | dUMP + H2O => Deoxyuridine + phosphate | cytosol | 3.1.3.5, 3.1.3.89 | 556259.3.peg.1490 or 556259.3.peg.377 or (556259.3.peg.4855 and 556259.3.peg.4856) | -
DUTP Diphosphatase | dUTP + H2O => dUMP + H+ + Diphosphate | cytosol | 3.6.1.-, 3.6.1.23, 3.6.1.9 | 556259.3.peg.2806 | -
5-Nucleotidase (UMP) | H2O + UMP => phosphate + Uridine | cytosol | 3.1.3.5 | 556259.3.peg.377 or (556259.3.peg.4855 and 556259.3.peg.4856) | -
5-Nucleotidase (dCMP) | dCMP + H2O => Deoxycytidine + phosphate | cytosol | 3.1.3.5, 3.1.3.89 | 556259.3.peg.377 or (556259.3.peg.4855 and 556259.3.peg.4856) | -
Deoxycytidine Deaminase | Deoxycytidine + H2O + H+ => Deoxyuridine + Ammonium | cytosol | 3.5.4.5 | 556259.3.peg.3354 | -
5-Nucleotidase (CMP) | CMP + H2O => Cytidine + phosphate | cytosol | 3.1.3.5, 3.1.3.91 | 556259.3.peg.377 or (556259.3.peg.4855 and 556259.3.peg.4856) | -
Cytidine Deaminase | Cytidine + H2O + H+ => Ammonium + Uridine | cytosol | 3.5.4.5 | 556259.3.peg.3354 | -
5-Nucleotidase (dTMP) | dTMP + H2O => phosphate + Thymidine | cytosol | 3.1.3.35, 3.1.3.5, 3.1.3.89 | 556259.3.peg.377 or (556259.3.peg.4855 and 556259.3.peg.4856) | -

Genes: 556259.3.peg.3354, 556259.3.peg.1248, 556259.3.peg.2806, 556259.3.peg.1490, 556259.3.peg.377, 556259.3.peg.4855, 556259.3.peg.4856

Subsystem: Pyrimidine catabolism